Pathway: Benzoate degradation - Sinorhizobium meliloti Rm41
KEGG pathway smi00362
Organism: Sinorhizobium meliloti Rm41 (Prokaryotes > Bacteria > Alphaproteobacteria > Sinorhizobium)
Genes are placed on KEGG's reference pathway by orthology. The organism may not use every step.
Class: Metabolism > Xenobiotics biodegradation and metabolism

Reactions
2-Oxo-2,3-dihydrofuran-5-acetate => 3-Oxoadipate. 2-Oxo-2,3-dihydrofuran-5-acetate + H2O <=> 3-Oxoadipate (R02991, EC 3.1.1.24). Catalysed by 3-oxoadipate enol-lactonase: BN406_05215, pcaD (BN406_06722).
Cyclohexane-1-carboxylate => trans-4-Hydroxycyclohexanecarboxylate. Cyclohexane-1-carboxylate + 2 Reduced ferredoxin + Oxygen + 2 H+ <=> trans-4-Hydroxycyclohexanecarboxylate + 2 Oxidized ferredoxin + H2O (R13327, EC 1.14.15.40). Catalysed by 3-phenylpropionate/trans-cinnamate dioxygenase ferredoxin reductase component: BN406_00447, BN406_02372, BN406_02376, andAa (BN406_06058); ferredoxin, 2Fe-2S: fdx (BN406_01547).
Catechol => 2-Hydroxymuconate semialdehyde. Catechol + Oxygen <=> 2-Hydroxymuconate semialdehyde (R00816, EC 1.13.11.2). Catalysed by catechol 2,3-dioxygenase: BN406_00642.
2-Hydroxymuconate <=> gamma-Oxalocrotonate (R03966, EC 5.3.2.6). Catalysed by 4-oxalocrotonate tautomerase: BN406_01699, BN406_04354, BN406_06455.
Benzene-1,2,4-triol => 3-Hydroxy-cis,cis-muconate. Benzene-1,2,4-triol + Oxygen <=> 3-Hydroxy-cis,cis-muconate (R04061, EC 1.13.11.37). Catalysed by hydroxyquinol 1,2-dioxygenase: chqB (BN406_06712).
2-Maleylacetate => 3-Oxoadipate. 3-Oxoadipate + NAD+ <=> 2-Maleylacetate + NADH + H+ (R02988, EC 1.3.1.32). Catalysed by maleylacetate reductase: tftE (BN406_06708).
3-Oxoadipate => 3-Oxoadipyl-CoA. Succinyl-CoA + 3-Oxoadipate <=> Succinate + 3-Oxoadipyl-CoA (R02990, EC 2.8.3.6). Catalysed by 3-oxoadipate CoA-transferase, alpha subunit: pcaI (BN406_06724); 3-oxoadipate CoA-transferase, beta subunit: pcaJ (BN406_06725).
3-Oxoadipyl-CoA => Succinyl-CoA + Acetyl-CoA. Succinyl-CoA + Acetyl-CoA <=> CoA + 3-Oxoadipyl-CoA (R00829, EC 2.3.1.174). Catalysed by 3-oxoadipyl-CoA thiolase: pcaF (BN406_05205), pcaF (BN406_06726).
2-Maleylacetate => 3-Oxoadipate. 3-Oxoadipate + NADP+ <=> 2-Maleylacetate + NADPH + H+ (R02989, EC 1.3.1.32). Catalysed by maleylacetate reductase: tftE.
3,4-Dihydroxybenzoate => 3-Carboxy-cis,cis-muconate. 3,4-Dihydroxybenzoate + Oxygen <=> 3-Carboxy-cis,cis-muconate (R01631, EC 1.13.11.3). Catalysed by protocatechuate 3,4-dioxygenase, alpha subunit: pcaG (BN406_05218), pcaG (BN406_06719); protocatechuate 3,4-dioxygenase, beta subunit: pcaH (BN406_05217), pcaH (BN406_06720).
3-Carboxy-cis,cis-muconate => 2-Carboxy-2,5-dihydro-5-oxofuran-2-acetate. 2-Carboxy-2,5-dihydro-5-oxofuran-2-acetate <=> 3-Carboxy-cis,cis-muconate (R03307, EC 5.5.1.2). Catalysed by 3-carboxy-cis,cis-muconate cycloisomerase: BN406_05219.
2-Carboxy-2,5-dihydro-5-oxofuran-2-acetate <=> 2-Oxo-2,3-dihydrofuran-5-acetate. 2-Carboxy-2,5-dihydro-5-oxofuran-2-acetate <=> 2-Oxo-2,3-dihydrofuran-5-acetate + CO2 (R03470, EC 4.1.1.44). Catalysed by 4-carboxymuconolactone decarboxylase: BN406_03587, BN406_03860, BN406_05216, BN406_06721.
4-Hydroxybenzoate <=> 3,4-Dihydroxybenzoate. 4-Hydroxybenzoate + Oxygen + NADPH + H+ <=> 3,4-Dihydroxybenzoate + NADP+ + H2O (R01298, EC 1.14.13.2). Catalysed by p-hydroxybenzoate 3-monooxygenase: pobA (BN406_05211).
3-Hydroxypimeloyl-CoA => 3-Oxopimeloyl-CoA. 3-Hydroxypimeloyl-CoA + NAD+ <=> 3-Oxopimeloyl-CoA + NADH + H+ (R05305, EC 1.1.1.35). Catalysed by 3-hydroxyacyl-CoA dehydrogenase / enoyl-CoA hydratase / 3-hydroxybutyryl-CoA epimerase: fadB (BN406_00165); 3-hydroxyacyl-CoA dehydrogenase: BN406_05156.
Glutaryl-CoA => Crotonoyl-CoA. Glutaryl-CoA + Electron-transferring flavoprotein <=> Crotonoyl-CoA + Reduced electron-transferring flavoprotein + CO2 (R02488, EC 1.3.8.6). Catalysed by glutaryl-CoA dehydrogenase: BN406_05811.
Crotonoyl-CoA => (S)-3-Hydroxybutanoyl-CoA. (S)-3-Hydroxybutanoyl-CoA <=> Crotonoyl-CoA + H2O (R03026, EC 4.2.1.17). Catalysed by enoyl-CoA hydratase: fadB1 (BN406_03498); 3-hydroxyacyl-CoA dehydrogenase / enoyl-CoA hydratase / 3-hydroxybutyryl-CoA epimerase: fadB.
(S)-3-Hydroxybutanoyl-CoA => Acetoacetyl-CoA. (S)-3-Hydroxybutanoyl-CoA + NADP+ <=> Acetoacetyl-CoA + NADPH + H+ (R01976, EC 1.1.1.157). Catalysed by 3-hydroxybutyryl-CoA dehydrogenase: hbdA (BN406_02503).
Acetoacetyl-CoA => Acetyl-CoA. 2 Acetyl-CoA <=> CoA + Acetoacetyl-CoA (R00238, EC 2.3.1.9). Catalysed by acetyl-CoA C-acetyltransferase: fadA (BN406_00166), vraB (BN406_00541), BN406_01442, phbA (BN406_03063), thlA (BN406_04528).
3-Sulfocatechol => 2-Hydroxymuconate. 3-Sulfocatechol + Oxygen + H2O <=> 2-Hydroxymuconate + Sulfite (R07795, EC 1.13.11.2). Catalysed by catechol 2,3-dioxygenase: BN406_00642.
